De Novo Triacylglycerol Biosynthesis TG(18:0/18:3(6Z,9Z,12Z)/20:2(11Z,14Z)) (SMP0089910, PW090930)

Organism: Rattus norvegicus
Category: Metabolic

Description
A triglyceride (TG, triacylglycerol, TAG, or triacylglyceride) is an ester derived from glycerol and three fatty acids. Triglycerides are the main constituents of body fat in humans and other animals, as well as vegetable fat. They are also present in the blood to enable the bidirectional transference of adipose fat and blood glucose from the liver, and are a major component of human skin oils (Wikipedia). De novo biosynthesis of triglycerides is also known as the phosphatidic acid pathway, and it is mainly associated with the liver and adipose tissue. All membrane-localized enzymes are coloured dark green in the image. First, dihydroxyacetone phosphate (or glycerone phosphate) from glycolysis is used by the cytosolic enzyme glycerol-3-phosphate dehydrogenase [NAD(+)] to synthesize sn-glycerol 3-phosphate. Second, the mitochondrial outer membrane enzyme glycerol-3-phosphate acyltransferase esterifies an acyl-group to the sn-1 position of sn-glycerol 3-phosphate to form 1-acyl-sn-glycerol 3-phosphate (lysophosphatidic acid or LPA). The next three steps are localized to the endoplasmic reticulum membrane. The enzyme 1-acyl-sn-glycerol-3-phosphate acyltransferase converts LPA into phosphatidic acid (1,2-diacyl-sn-glycerol 3-phosphate) by esterifying an acyl-group to the sn-2 position of the glycerol backbone. Next, magnesium-dependent phosphatidate phosphatase catalyzes the conversion of phosphatidic acid into diacylglycerol. Last, the enzyme diacylglycerol O-acyltransferase synthesizes triacylglycerol from diacylglycerol and a fatty acyl-CoA.

Steps
1. NADH + Dihydroxyacetone phosphate + Hydrogen Ion => NAD + Glycerol 3-phosphate; enzyme: Glycerol-3-phosphate dehydrogenase [NAD(+)], cytoplasmic (Gpd1l)
2. Stearoyl-CoA + Glycerol 3-phosphate => Coenzyme A + LPA(18:0/0:0); enzyme: Glycerol-3-phosphate acyltransferase 2, mitochondrial (Gpat2)
3. Transport: LPA(18:0/0:0) [Mitochondrial Outer Membrane] => LPA(18:0/0:0) [Endoplasmic Reticulum Membrane]
4. LPA(18:0/0:0) + gamma-Linolenoyl-CoA => Coenzyme A + PA(18:0/18:3(6Z,9Z,12Z)); enzyme: 1-acylglycerol-3-phosphate O-acyltransferase 1
5. PA(18:0/18:3(6Z,9Z,12Z)) + Water => DG(18:0/18:3(6Z,9Z,12Z)/0:0) + Phosphate; enzyme: Lipin 2
6. DG(18:0/18:3(6Z,9Z,12Z)/0:0) + Eicosadienoyl-CoA => Coenzyme A + TG(18:0/18:3(6Z,9Z,12Z)/20:2(11Z,14Z)); enzyme: Diacylglycerol O-acyltransferase (Dgat1)

Linked pathways
Glycolysis via Dihydroxyacetone phosphate

Proteins
Glycerol-3-phosphate dehydrogenase [NAD(+)] (Gpd1l, D3ZAP9); Glycerol-3-phosphate acyltransferase 2, mitochondrial (Gpat2, D3ZI76); 1-acylglycerol-3-phosphate O-acyltransferase 1; Lipin 2; Diacylglycerol O-acyltransferase 1 (Dgat1, Q9ERM3)

Metabolites
Coenzyme A; DG(18:0/18:3(6Z,9Z,12Z)/0:0); Dihydroxyacetone phosphate; Eicosadienoyl-CoA; Glycerol 3-phosphate; Hydrogen Ion; LPA(18:0/0:0); NAD; NADH; PA(18:0/18:3(6Z,9Z,12Z)); Phosphate; Stearoyl-CoA; TG(18:0/18:3(6Z,9Z,12Z)/20:2(11Z,14Z)); Water; gamma-Linolenoyl-CoA